# Bacterial chemotaxis - Bacillus subtilis subsp. spizizenii W23
KEGG pathway bss02030
Organism: Bacillus subtilis subsp. spizizenii W23 (Prokaryotes > Bacteria > Bacilli > Bacillus)
Genes are placed on KEGG's reference pathway by orthology. The organism may not use every step.
Class: Cellular Processes > Cell motility

## Interactions and regulation (reference wiring, genes placed by orthology)
- Key: -> activation, -| inhibition, => induced expression, =| repressed expression, --- binding, -+- dissociation, ..> indirect effect, -/- lost interaction, ... state change.
- cheA -> yneI/cheY; cheB; cheV (phosphorylation)
- cheB -> yoaH group (yoaH, tlpC, mcpC, tlpB, mcpA, tlpA, mcpB) (demethylation, inhibition)
- yoaH group -> the complex of cheW + cheA
- yneI/cheY ..> the complex of flyY + fliM + fliG
- yneI/cheY -+- cheC
- cheC --- cheD
- cheD -> yoaH group
- the complex of flyY + fliM + fliG ..> the complex of motA/ytxD + motB/ytxE
- cheR -> yoaH group (methylation, inhibition)
- flyY -| yneI/cheY (dephosphorylation)
- D-Ribose -> rbsB

## Genes
- yoaH (BSUW23_09935): putative methyl-accepting chemotaxis protein [K03406]
- tlpC (BSUW23_01780): methyl-accepting chemotaxis protein [K03406]
- mcpC (BSUW23_07170): methyl-accepting chemotaxis protein [K03406]
- tlpB (BSUW23_15165): methyl-accepting chemotaxis protein [K03406]
- mcpA (BSUW23_15170): methyl-accepting chemotaxis protein [K03406]
- tlpA (BSUW23_15175): methyl-accepting chemotaxis protein [K03406]
- mcpB (BSUW23_15180): methyl-accepting chemotaxis protein [K03406]
- rbsB (BSUW23_17675): ribose ABC transporter (ribose-binding lipoprotein) [K10439]
- cheA (BSUW23_08465): chemotactic two-component sensor histidine kinase [K03407; EC 2.7.13.3]
- cheW (BSUW23_08470): modulation of CheA activity in response to attractants (chemotaxis) [K03408]
- yneI (BSUW23_09220): putative response regulator [K03413]
- cheY (BSUW23_08415): regulator of chemotaxis and motility [K03413]
- cheC (BSUW23_08475): signal terminating phosphatase of CheR-mediated methylation of methyl-accepting chemotaxis proteins (MCPs) [K03410]
- cheB (BSUW23_08460): methyl-accepting chemotaxis proteins (MCP)-glutamate methylesterase [K03412; EC 3.1.1.61, 3.5.1.44]
- cheV (BSUW23_07205): coupling protein and response regulator for CheA activity in response to attractants (chemotaxis) [K03415]
- cheD (BSUW23_08480): sequence specific deamidase required for methylation of methyl-accepting chemotaxis proteins (MCPs) by CheR [K03411; EC 3.5.1.44]
- cheR (BSUW23_11145): methyl-accepting chemotaxis proteins (MCPs) methyltransferase [K00575; EC 2.1.1.80]
- fliG (BSUW23_08355): flagellar motor switching and energizing component [K02410]
- fliM (BSUW23_08405): flagellar motor switching and energizing component [K02416]
- flyY (BSUW23_08410): flagellar motor switching and energizing phosphatase [K02417]
- motA (BSUW23_07030): motility protein A; MotA component of the stator flagellum complex [K02556]
- ytxD (BSUW23_14410): putative flagellar motor apparatus component [K02556]
- motB (BSUW23_07025): motility protein B; MotB component of the stator flagellum complex [K02557]
- ytxE (BSUW23_14405): putative flagellar motor apparatus component [K02557]
